Murein Recycling in an organism or community that the file does not name
Subsystem of P3_A9 (Mvgnu/glyclact), a genome-scale metabolic model of an organism or community that the file does not name. It holds 32 reactions and 19 genes.
The model file names no subsystems; reactions are grouped by the subsystem or pathway that their identifiers have in BiGG, VMH, KEGG or MetaCyc, so a group may be only a fragment of its pathway.

1. D-alanine-D-alanine dipeptidase (ALAALAD), EC 3.4.13.22
   D-Alanyl-D-alanine + H2O → 2 D-Alanine  (cytosol)
   Genes: IEIDKBMP_00986

2. L-alanyl-gamma-L-glutamate peptidase (LALGP), EC 3.4.13.18
   L-alanine-L-glutamate + H2O → L-Alanine + L-Glutamate  (cytosol)

3. Murein D,D-endopeptidase (murein3px4p) (periplasm) (MDDEP2pp)
   H2O + Two disacharide linked murein units, tripeptide crosslinked tetrapeptide (A2pm->D-ala) (middle of chain) → Two linked disacharide tetrapeptide and tripeptide murein units (uncrosslinked, middle of chain)  (periplasm)
   Genes: IEIDKBMP_00113 or IEIDKBMP_04452 or IEIDKBMP_05934

4. Murein lytic transglycosylase (murein4p3p) (periplasm) (MLTGY2pp)
   Two linked disacharide tetrapeptide and tripeptide murein units (uncrosslinked, middle of chain) → N-Acetyl-D-glucosamine(anhydrous)N-Acetylmuramyl-tripeptide + N-Acetyl-D-glucosamine(anhydrous)N-Acetylmuramyl-tetrapeptide  (periplasm)
   Genes: IEIDKBMP_02308 or IEIDKBMP_05364

5. N-Acetyl-D-glucosamine(anhydrous)N-Acetylmuramyl-tripeptide amidase (periplasm) (AGM3PApp)
   N-Acetyl-D-glucosamine(anhydrous)N-Acetylmuramyl-tripeptide + H2O → L-alanine-D-glutamate-meso-2,6-diaminoheptanedioate + N-Acetyl-D-glucosamine(anhydrous)N-Acetylmuramic acid  (periplasm)
   Genes: IEIDKBMP_02769

6. Tripeptide (LalaDgluMdap) transport via ABC system (periplasm) (3PEPTabcpp)
   L-alanine-D-glutamate-meso-2,6-diaminoheptanedioate [periplasm] + ATP [cytosol] + H2O [cytosol] → L-alanine-D-glutamate-meso-2,6-diaminoheptanedioate [cytosol] + ADP [cytosol] + H+ [cytosol] + Phosphate [cytosol]
   Genes: IEIDKBMP_00579 or IEIDKBMP_03020 or (IEIDKBMP_00783 and IEIDKBMP_01712) or (IEIDKBMP_01147 and IEIDKBMP_01712) or (IEIDKBMP_01712 and IEIDKBMP_03340) or (IEIDKBMP_00783 and IEIDKBMP_01712 and IEIDKBMP_05346)

7. UDP-N-acetylmuramate:L-alanyl-gamma-D-glutamyl-meso-diaminopimelate ligase (UM3PL)
   L-alanine-D-glutamate-meso-2,6-diaminoheptanedioate + ATP + UDP-N-acetylmuramate → ADP + H+ + Phosphate + UDP-N-acetylmuramoyl-L-alanyl-D-gamma-glutamyl-meso-2,6-diaminopimelate  (cytosol)

8. N-Acetyl-D-glucosamine(anhydrous)N-Acetylmuramyl-tetrapeptide amidase (periplasm) (AGM4PApp)
   N-Acetyl-D-glucosamine(anhydrous)N-Acetylmuramyl-tetrapeptide + H2O → L-alanine-D-glutamate-meso-2,6-diaminoheptanedioate-D-alanine + N-Acetyl-D-glucosamine(anhydrous)N-Acetylmuramic acid  (periplasm)
   Genes: IEIDKBMP_02769

9. Tetrapeptide L,D-carboxypeptidase (periplasm) (4PCPpp)
   L-alanine-D-glutamate-meso-2,6-diaminoheptanedioate-D-alanine + H2O → L-alanine-D-glutamate-meso-2,6-diaminoheptanedioate + D-Alanine  (periplasm)
   Genes: IEIDKBMP_00113

10. Tetrapeptide (LalaDgluMdapDala) transport via ABC system (periplasm) (4PEPTabcpp)
   L-alanine-D-glutamate-meso-2,6-diaminoheptanedioate-D-alanine [periplasm] + ATP [cytosol] + H2O [cytosol] → L-alanine-D-glutamate-meso-2,6-diaminoheptanedioate-D-alanine [cytosol] + ADP [cytosol] + H+ [cytosol] + Phosphate [cytosol]
   Genes: IEIDKBMP_00579 or IEIDKBMP_03020 or (IEIDKBMP_01147 and IEIDKBMP_01712) or (IEIDKBMP_00783 and IEIDKBMP_01712 and IEIDKBMP_05346) or (IEIDKBMP_01712 and IEIDKBMP_03340 and IEIDKBMP_05346)

11. Tetrapeptide L,D-carboxypeptidase (4PCP)
   L-alanine-D-glutamate-meso-2,6-diaminoheptanedioate-D-alanine + H2O → L-alanine-D-glutamate-meso-2,6-diaminoheptanedioate + D-Alanine  (cytosol)
   Genes: IEIDKBMP_01764

12. N-Acetyl-D-glucosamine(anhydrous)N-Acetylmuramyl-tetrapeptide L,D-carboxypeptidase (periplasmic) (AGM4PCPpp)
   N-Acetyl-D-glucosamine(anhydrous)N-Acetylmuramyl-tetrapeptide + H2O → D-Alanine + N-Acetyl-D-glucosamine(anhydrous)N-Acetylmuramyl-tripeptide  (periplasm)
   Genes: IEIDKBMP_00113

13. GlcNAc-anhMurNAc tetrapeptide transport in via proton symport (periplasm) (AGM4Pt2pp)
   N-Acetyl-D-glucosamine(anhydrous)N-Acetylmuramyl-tetrapeptide [periplasm] + H+ [periplasm] → N-Acetyl-D-glucosamine(anhydrous)N-Acetylmuramyl-tetrapeptide [cytosol] + H+ [cytosol]

14. N-Acetyl-D-glucosamine(anhydrous)N-Acetylmuramyl-tetrapeptide amidase (AGM4PA)
   N-Acetyl-D-glucosamine(anhydrous)N-Acetylmuramyl-tetrapeptide + H2O → L-alanine-D-glutamate-meso-2,6-diaminoheptanedioate-D-alanine + N-Acetyl-D-glucosamine(anhydrous)N-Acetylmuramic acid  (cytosol)
   Genes: IEIDKBMP_02769

15. N-Acetyl-D-glucosamine(anhydrous)N-Acetylmuramyl beta -1,4-N-acetylglucosaminidase (AGMH)
   N-Acetyl-D-glucosamine(anhydrous)N-Acetylmuramic acid + H2O → N-Acetyl-D-glucosamine + 1,6-anhydrous-N-Acetylmuramate  (cytosol)
   Genes: IEIDKBMP_00664 or IEIDKBMP_02406

16. N-acetylglucosamine kinase (ACGAMK), EC 2.7.1.59
   N-Acetyl-D-glucosamine + ATP → N-Acetyl-D-glucosamine 6-phosphate + ADP + H+  (cytosol)
   Genes: IEIDKBMP_05834

17. 1,6-anhydrous-N-Acetylmuramate kinase (ANHMK)
   1,6-anhydrous-N-Acetylmuramate + ATP + H2O → N-acetylmuramate 6-phosphate + ADP + H+  (cytosol)
   Genes: IEIDKBMP_04463

18. N-Acetyl-D-glucosamine(anhydrous)N-Acetylmuramyl-tetrapeptide L,D-carboxypeptidase (AGM4PCP)
   N-Acetyl-D-glucosamine(anhydrous)N-Acetylmuramyl-tetrapeptide + H2O → D-Alanine + N-Acetyl-D-glucosamine(anhydrous)N-Acetylmuramyl-tripeptide  (cytosol)
   Genes: IEIDKBMP_01764

19. N-Acetyl-D-glucosamine(anhydrous)N-Acetylmuramyl-tripeptide amidase (AGM3PA)
   N-Acetyl-D-glucosamine(anhydrous)N-Acetylmuramyl-tripeptide + H2O → L-alanine-D-glutamate-meso-2,6-diaminoheptanedioate + N-Acetyl-D-glucosamine(anhydrous)N-Acetylmuramic acid  (cytosol)
   Genes: IEIDKBMP_02769

20. N-Acetyl-D-glucosamine(anhydrous)N-Acetylmuramyl-tripeptide beta -1,4-N-acetylglucosaminidase (AGM3PH)
   N-Acetyl-D-glucosamine(anhydrous)N-Acetylmuramyl-tripeptide + H2O → N-Acetyl-D-glucosamine + 1,6-anhydrous-N-Acetylmuramyl-tripeptide  (cytosol)
   Genes: IEIDKBMP_00664 or IEIDKBMP_02406

21. Anhydrous-N-Acetylmuramyl-tripeptide amidase (AM3PA)
   1,6-anhydrous-N-Acetylmuramyl-tripeptide + H2O → L-alanine-D-glutamate-meso-2,6-diaminoheptanedioate + 1,6-anhydrous-N-Acetylmuramate  (cytosol)
   Genes: IEIDKBMP_02769

22. N-Acetyl-D-glucosamine(anhydrous)N-Acetylmuramyl-tetrapeptide beta -1,4-N-acetylglucosaminidase (AGM4PH)
   N-Acetyl-D-glucosamine(anhydrous)N-Acetylmuramyl-tetrapeptide + H2O → N-Acetyl-D-glucosamine + 1,6-anhydrous-N-Acetylmuramyl-tetrapeptide  (cytosol)
   Genes: IEIDKBMP_00664 or IEIDKBMP_02406

23. Anhydrous-N-Acetylmuramyl-tetrapeptide amidase (AM4PA)
   1,6-anhydrous-N-Acetylmuramyl-tetrapeptide + H2O → L-alanine-D-glutamate-meso-2,6-diaminoheptanedioate-D-alanine + 1,6-anhydrous-N-Acetylmuramate  (cytosol)
   Genes: IEIDKBMP_02769

24. Anhydrous-N-Acetylmuramyl-tetrapeptide L,D-carboxypeptidase (AM4PCP)
   1,6-anhydrous-N-Acetylmuramyl-tetrapeptide + H2O → D-Alanine + 1,6-anhydrous-N-Acetylmuramyl-tripeptide  (cytosol)
   Genes: IEIDKBMP_01764

25. Murein D,D-endopeptidase (murein5px4p) (periplasm) (MDDEP3pp)
   H2O + Two disacharide linked murein units, pentapeptide crosslinked tetrapeptide (A2pm->D-ala) (middle of chain) → Two linked disacharide pentapeptide and tetrapeptide murein units (uncrosslinked, middle of chain)  (periplasm)
   Genes: IEIDKBMP_00113 or IEIDKBMP_04452 or IEIDKBMP_05934

26. Murein D,D-endopeptidase (murein4px4px4p) (periplasm) (MDDEP4pp)
   H2O + Three disacharide linked murein units (tetrapeptide crosslinked tetrapeptide (A2pm->D-ala) & tetrapeptide corsslinked tetrapeptide (A2pm->D-ala)) (middle of chain) → Three disacharide linked murein units (tetrapeptide crosslinked tetrapeptide (A2pm->D-ala), one uncrosslinked tetrapaptide) (middle of chain)  (periplasm)
   Genes: IEIDKBMP_00113 or IEIDKBMP_04452 or IEIDKBMP_05934

27. Murein lytic transglycosylase (murein4px4p4p) (periplasm) (MLTGY4pp)
   Three disacharide linked murein units (tetrapeptide crosslinked tetrapeptide (A2pm->D-ala), one uncrosslinked tetrapaptide) (middle of chain) → N-Acetyl-D-glucosamine(anhydrous)N-Acetylmuramyl-tetrapeptide + Two disacharide linked murein units, tetrapeptide corsslinked tetrapeptide (A2pm->D-ala) (middle of chain)  (periplasm)
   Genes: IEIDKBMP_02308 or IEIDKBMP_05364

28. Murein D,D-endopeptidase (murein4px4p) (periplasm) (MDDEP1pp)
   H2O + Two disacharide linked murein units, tetrapeptide corsslinked tetrapeptide (A2pm->D-ala) (middle of chain) → Two linked disacharide tetrapeptide murein units (uncrosslinked, middle of chain)  (periplasm)
   Genes: IEIDKBMP_00113 or IEIDKBMP_04452 or IEIDKBMP_05934

29. Murein lytic transglycosylase (murein4p4p) (periplasm) (MLTGY1pp)
   Two linked disacharide tetrapeptide murein units (uncrosslinked, middle of chain) → 2 N-Acetyl-D-glucosamine(anhydrous)N-Acetylmuramyl-tetrapeptide  (periplasm)
   Genes: IEIDKBMP_02308 or IEIDKBMP_05364

30. Murein L,D-endopeptidase (murein3px3p) (periplasm) (MLDEP1pp)
   H2O + Two disacharide linked murein units, tripeptide crosslinked tripeptide (A2pm->A2pm) (middle of chain) → Two linked disacharide tripeptide murein units (uncrosslinked, middle of chain)  (periplasm)
   Genes: IEIDKBMP_05934

31. Murein lytic transglycosylase (murein3p3p) (periplasm) (MLTGY3pp)
   Two linked disacharide tripeptide murein units (uncrosslinked, middle of chain) → 2 N-Acetyl-D-glucosamine(anhydrous)N-Acetylmuramyl-tripeptide  (periplasm)
   Genes: IEIDKBMP_02308 or IEIDKBMP_05364

32. Murein L,D-endopeptidase (murein5px3p) (periplasm) (MLDEP2pp)
   H2O + Two disacharide linked murein units, pentapeptide corsslinked tripeptide (A2pm->A2pm) (middle of chain) → Two linked disacharide pentapeptide and tripeptide murein units (uncrosslinked, middle of chain)  (periplasm)
   Genes: IEIDKBMP_05934